One subsystem of Roseibacterium-elongatum (paromita98/RECONSTRUCTION-OF-GENOME-SCALE-METABOLIC-MODEL), a genome-scale metabolic model of Roseicyclus elongatus: 3 reactions and 6 genes.

- H+ + NADH + Maleylacetate => NAD + 3-Oxoadipate in the cytosol. 3-oxoadipate:NAD+ oxidoreductase (EC 1.3.1.32), encoded by NZ_CP004372_1_1262262_1260847 or NZ_CP004372_1_1632638_1631514 or NZ_CP004372_1_2198498_2197077 or NZ_CP004372_1_3537424_3536006 or NZ_CP004372_1_561563_560139 or NZ_CP004372_1_776110_774680. KEGG R02988; MetaNetX MNXR107871.
- H+ + NADPH + Maleylacetate => NADP + 3-Oxoadipate in the cytosol. 3-oxoadipate:NADP+ oxidoreductase (EC 1.3.1.32), encoded by NZ_CP004372_1_1262262_1260847 or NZ_CP004372_1_1632638_1631514 or NZ_CP004372_1_2198498_2197077 or NZ_CP004372_1_3537424_3536006 or NZ_CP004372_1_561563_560139 or NZ_CP004372_1_776110_774680. KEGG R02989; MetaNetX MNXR107872.
- H+ + NADH + 5-Methylmaleylacetate => NAD + 2-Methyl-3-oxoadipate in the cytosol. maleylacetate reductase (EC 1.3.1.32), encoded by NZ_CP004372_1_1262262_1260847 or NZ_CP004372_1_1632638_1631514 or NZ_CP004372_1_2198498_2197077 or NZ_CP004372_1_3537424_3536006 or NZ_CP004372_1_561563_560139 or NZ_CP004372_1_776110_774680.

Subsystem: 3,4,6-trichlorocatechol degradation